One subsystem of SRR9205599.asm1 (Gibbons-Lab/2021_microbiome_course_data), a genome-scale metabolic model of an organism or community that the file does not name: 7 reactions and 6 genes.
The model file names no subsystems; reactions are grouped by the subsystem or pathway that their identifiers have in BiGG, VMH, KEGG or MetaCyc, so a group may be only a fragment of its pathway.

reaction | equation | compartment | EC | gene rule | PMID
Adenylate kinase (d form) | DAMP + DATP <-> 2 DADP | cytosol | - | k141_90_6 | -
ADPglucose diphosphatase | ADPglucose + H2O -> AMP + D-Glucose 1-phosphate + 2 H+ | cytosol | 3.6.1.13, 3.6.1.21, 3.6.1.9 | - | -
3'-Phospho-5'-adenylyl sulfate 3'-phosphohydrolase | H2O + 3'-Phosphoadenylyl sulfate -> Adenosine 5'-phosphosulfate + Phosphate | cytosol | 3.1.3.7 | k141_39_67 | -
Adenylate kinase | CMP + CTP <-> 2 CDP | cytosol | - | k141_90_6 | -
Adenylate kinase | CTP + DCMP <-> CDP + DCDP | cytosol | - | k141_90_6 | -
Nucleoside-diphosphatase (dUDP) | DUDP + H2O -> DUMP + H+ + Phosphate | cytosol | 3.6.1.23 | k141_126_79 | -
Sulfate adenylyltransferase | ATP + H+ + Sulfate -> Adenosine 5'-phosphosulfate + Diphosphate | cytosol | 2.7.7.4 | k141_39_65 or (k141_39_63 and k141_39_64) | -

Genes: k141_90_6, k141_39_67, k141_126_79, k141_39_65, k141_39_63, k141_39_64

Subsystem: Nucleotides